Path2Models BMID000000141027: Synthesis and degradation of ketone bodies
Organism: Halalkalicoccus jeotgali (strain DSM 18796 / CECT 7217 / JCM 14584 / KCTC 4019 / B3)
3 reactions and 5 genes.
The model assigns no subsystems; reactions are grouped by the KEGG pathway of their KEGG reaction, so a group may be only a fragment of its pathway. Arrows are two-way because the pipeline did not curate directions.

1. acetyl-CoA:acetoacetyl-CoA C-acetyltransferase (thioester-hydrolysing, carboxymethyl-forming) (MNXR2982_i), EC 2.3.3.10, 4.1.3.5
   H(+) + CoA + (3S)-3-hydroxy-3-methylglutaryl-CoA(5-) <=> acetoacetyl-CoA(4-) + H2O + acetyl-CoA(4-)  (intracellular)
   Genes: hmgB

2. Acetyl-CoA:acetyl-CoA C-acetyltransferase (MNXR341_i), EC 2.3.1.16, 2.3.1.9
   CoA + acetoacetyl-CoA(4-) <=> 2 acetyl-CoA(4-)  (intracellular)
   Genes: HACJB3_RS09285 or HACJB3_RS11130 or HACJB3_RS14970

3. (R)-3-Hydroxybutanoate:NAD+ oxidoreductase (MNXR943_i), EC 1.1.1.30
   (R)-3-hydroxybutanoate + NAD(+) <=> H(+) + NADH(2-) + acetoacetate  (intracellular)
   Genes: HACJB3_RS03945

Genes: HACJB3_RS09285, HACJB3_RS11130, HACJB3_RS14970, hmgB, HACJB3_RS03945